One subsystem of KG4_re.fbamodel (YunliEricHsieh/IMIC), a genome-scale metabolic model of an organism or community that the file does not name: 4 reactions and 3 genes.
The model file names no subsystems; reactions are grouped by the subsystem or pathway that their identifiers have in BiGG, VMH, KEGG or MetaCyc, so a group may be only a fragment of its pathway.

reaction | equation | compartment | EC | gene rule | PMID
S-(hydroxymethyl)glutathione synthase | GSH + Formaldehyde <-> S-(Hydroxymethyl)glutathione | cytosol | 4.4.1.22 | - | -
ATP:D-fructose-6-phosphate 1-phosphotransferase | ATP + D-fructose-6-phosphate -> ADP + H+ + D-fructose-1,6-bisphosphate | cytosol | 2.7.1.11 | gene-HLX46_RS07090 | -
D-Fructose-1,6-bisphosphate 1-phosphohydrolase | H2O + D-fructose-1,6-bisphosphate -> Phosphate + D-fructose-6-phosphate | cytosol | 3.1.3.11 | gene-HLX46_RS04375 | -
D-fructose-1,6-bisphosphate D-glyceraldehyde-3-phosphate-lyase (glycerone-phosphate-forming) | D-fructose-1,6-bisphosphate <-> Glycerone-phosphate + Glyceraldehyde3-phosphate | cytosol | 4.1.2.13 | gene-HLX46_RS00110 | -

Subsystem: Methane metabolism